AGORA2 Staphylococcus epidermidis NIHLM049: Alanine and aspartate metabolism
Organism: Staphylococcus epidermidis NIHLM049
11 reactions and 9 genes.

1. L-alanine dehydrogenase, EC 1.4.1.1
   L-alanine + H2O + NAD+ → H+ + NADH + Ammonium + Pyruvate  (cytosol)
   Genes: 979207.3.1594.peg

2. ala-L[c]:3-oxopropanoate aminotransferase, EC 2.6.1.18
   2-methyl-3-oxopropanoate + L-alanine ⇌ (S)-3-aminoisobutyric acid + Pyruvate  (cytosol)
   Genes: dat
   MetaNetX MNXR6030

3. Alanine Racemase, EC 5.1.1.1
   L-alanine ⇌ D-alanine  (cytosol)
   Genes: 979207.3.275.peg
   Rhea 20252; KEGG R00401; MetaNetX MNXR95693

4. D-alanine--D-alanine ligase (EC 6.3.2.4)
   2 D-alanine + ATP → ADP + D-Alanyl-D-alanine + H+ + phosphate  (cytosol)
   MetaNetX MNXR614

5. D-Aspartate:2-oxoglutarate aminotransferase
   4-hydroxy-2-oxoglutarate(2-) + D-aspartate ⇌ erythro-4-hydroxy-L-glutamate(1-) + Oxaloacetate  (cytosol)
   Genes: dat

6. Aspartate Transaminase, EC 2.6.1.1
   2-Oxoglutarate + L-aspartate ⇌ L-glutamate + Oxaloacetate  (cytosol)
   Genes: 979207.3.185.peg
   Rhea 21827; KEGG R00355; MetaNetX MNXR96079

7. N-Acetyl-L-Aspartate Amidohydrolase, EC 3.5.1.15
   N-acetyl-L-aspartate(2-) + H2O → Acetate + L-aspartate  (cytosol)
   Genes: HMPREF9987_RS10465
   MetaNetX MNXR101806

8. Argininosuccinate Synthase, EC 6.3.4.5
   L-aspartate + ATP + L-citrulline → AMP + N(omega)-(L-Arginino)succinate + H+ + Diphosphate  (cytosol)
   Genes: 979207.3.827_23.peg
   Rhea 10935; KEGG R01954; MetaNetX MNXR95949

9. Argininosuccinate Lyase, EC 4.3.2.1
   N(omega)-(L-Arginino)succinate ⇌ L-arginine + Fumarate  (cytosol)
   Genes: 979207.3.219_25.peg or 979207.3.826_26.peg
   Rhea 24023; KEGG R01086; MetaNetX MNXR95948

10. Asparagine Synthase (Glutamine-Hydrolysing), EC 6.3.5.4
   L-aspartate + ATP + L-glutamine + H2O → AMP + L-asparagine + L-glutamate + H+ + Diphosphate  (cytosol)
   Rhea 12231; KEGG R00578; MetaNetX MNXR96059

11. L-Asparagine Amidohydrolase / Cyanoamino Acid Metabolism / Nitrogen Metabolism Ec:3.5.1.1 Ec:3.5.1.38
   L-asparagine + H2O → L-aspartate + Ammonium  (cytosol)
   Genes: 979207.3.1381_15.peg
   MetaNetX MNXR81754